Miscellaneous in Micromonospora aurantiaca ATCC 27029
Subsystem of AGORA 1.03 Micromonospora aurantiaca ATCC 27029, a genome-scale metabolic model of Micromonospora aurantiaca ATCC 27029. It holds 3 reactions and 5 genes.

1. Carboxylic Acid Dissociation (H2CO3D)
   CO2 + H2O ⇌ H+ + Bicarbonate  (cytosol)
   Genes: g.2745.peg.3752 or g.2745.peg.4261 or g.2745.peg.5159

2. Inorganic Triphosphatase (PPA2), EC 3.6.1.25
   H2O + triphosphate(5-) → H+ + phosphate + Diphosphate  (cytosol)

3. Peroxidase (Multiple Substrates) (PRDX), EC 1.11.1.21, 1.11.1.6, 1.11.1.7
   Hydrogen peroxide + methanol → formaldehyde + 2 H2O  (cytosol)
   Genes: (g.2745.peg.1040 or g.2745.peg.3742) or g.2745.peg.3742

Genes: g.2745.peg.3752, g.2745.peg.4261, g.2745.peg.5159, g.2745.peg.1040, g.2745.peg.3742